Pathway: Carbon metabolism - Castellaniella sp. MT123
KEGG pathway cast01200
Organism: Castellaniella sp. MT123 (Prokaryotes > Bacteria > Betaproteobacteria > Castellaniella)
Projected from a reference pathway through KEGG orthologs, so not all of it need apply to this organism.
Only part of this genome's gene assignments is listed here.
Class: Pathway map

## Citrate cycle, first carbon oxidation, oxaloacetate => 2-oxoglutarate (module M00010, complete in this genome)
Step 1: Oxaloacetate + Acetyl-CoA <=> Citrate. Citrate + CoA <=> Acetyl-CoA + H2O + Oxaloacetate (R00351, EC 2.3.3.5). Catalysed by 2-methylcitrate synthase: prpC (ABCV34_01665).
Step 2: Citrate => Isocitrate. Citrate <=> cis-Aconitate + H2O (R01325, EC 4.2.1.3). Catalysed by aconitate hydratase 2 / 2-methylisocitrate dehydratase: acnB (ABCV34_01645). Then: Isocitrate <=> cis-Aconitate + H2O (R01900, EC 4.2.1.3). Catalysed by aconitate hydratase 2 / 2-methylisocitrate dehydratase: acnB. Alternatively: Citrate <=> Isocitrate (R01324, EC 4.2.1.3). Catalysed by aconitate hydratase 2 / 2-methylisocitrate dehydratase: acnB.
Step 3: Isocitrate => 2-Oxoglutarate. Isocitrate + NADP+ <=> Oxalosuccinate + NADPH + H+ (R01899, EC 1.1.1.42). Catalysed by isocitrate dehydrogenase: icd (ABCV34_07265). Then: Oxalosuccinate <=> 2-Oxoglutarate + CO2 (R00268, EC 1.1.1.42). Catalysed by isocitrate dehydrogenase: icd. Alternatively: Isocitrate + NADP+ <=> 2-Oxoglutarate + CO2 + NADPH + H+ (R00267, EC 1.1.1.42). Catalysed by isocitrate dehydrogenase: icd.

## Glyoxylate cycle (module M00012, complete in this genome)
Step 1: Acetyl-CoA + Oxaloacetate <=> Citrate. Reaction R00351 (prpC), as in step 1 of module M00010.
Step 2: Citrate => cis-Aconitate. Reaction R01325 (acnB), as in step 2 of module M00010.
Step 3: cis-Aconitate => Isocitrate. Reaction R01900 (acnB), as in step 2 of module M00010.
Step 4: Isocitrate => Glyoxylate. Isocitrate <=> Succinate + Glyoxylate (R00479, EC 4.1.3.1). Catalysed by isocitrate/methylisocitrate lyase: aceA (ABCV34_06915).
Step 5: Acetyl-CoA + Glyoxylate <=> (S)-Malate. (S)-Malate + CoA <=> Acetyl-CoA + H2O + Glyoxylate (R00472, EC 2.3.3.9). Catalysed by malate synthase: ABCV34_12110.
Step 6: (S)-Malate <=> Oxaloacetate. Reaction R00342.

## Glycolysis, core module involving three-carbon compounds (module M00002, partly present)
Step 1: Glycerone phosphate <=> D-Glyceraldehyde 3-phosphate. D-Glyceraldehyde 3-phosphate <=> Glycerone phosphate (R01015, EC 5.3.1.1). Catalysed by triosephosphate isomerase (TIM): tpiA (ABCV34_01320).
Step 2: D-Glyceraldehyde 3-phosphate <=> 3-Phospho-D-glyceroyl phosphate. D-Glyceraldehyde 3-phosphate + Orthophosphate + NAD+ <=> 3-Phospho-D-glyceroyl phosphate + NADH + H+ (R01061, EC 1.2.1.12). Catalysed by glyceraldehyde 3-phosphate dehydrogenase (phosphorylating): gap (ABCV34_15455).
Step 3: 3-Phospho-D-glyceroyl phosphate <=> 3-Phospho-D-glycerate. Reaction R01512.
Step 4: 3-Phospho-D-glycerate <=> 2-Phospho-D-glycerate. 2-Phospho-D-glycerate <=> 3-Phospho-D-glycerate (R01518, EC 5.4.2.11). Catalysed by 2,3-bisphosphoglycerate-dependent phosphoglycerate mutase: gpmA (ABCV34_14270).
Step 5: 2-Phospho-D-glycerate <=> Phosphoenolpyruvate. Reaction R00658.
Step 6: Phosphoenolpyruvate => Pyruvate. ATP + Pyruvate <=> ADP + Phosphoenolpyruvate (R00200, EC 2.7.1.40). Catalysed by pyruvate kinase: pyk (ABCV34_02525), pyk (ABCV34_12115).

## Glycine cleavage system (module M00621, partly present)
Step 1: Glycine + Lipoylprotein => [Protein]-S8-aminomethyldihydrolipoyllysine + CO2. Reaction R03425.
Step 2: [Protein]-S8-aminomethyldihydrolipoyllysine + Tetrahydrofolate <=> Dihydrolipoylprotein + 5,10-Methylenetetrahydrofolate + Ammonia (R04125, EC 2.1.2.10). Catalysed by glycine cleavage system T protein (aminomethyltransferase): gcvT (ABCV34_08845).
Step 3: Dihydrolipoylprotein => Lipoylprotein. Dihydrolipoylprotein + NAD+ <=> Lipoylprotein + NADH + H+ (R03815, EC 1.8.1.4). Catalysed by dihydrolipoyl dehydrogenase: lpdA (ABCV34_01730).
Step 4: From the substrate of step 2: Glycine + Tetrahydrofolate => Ammonia + 5,10-Methylenetetrahydrofolate. Glycine + Tetrahydrofolate + NAD+ <=> 5,10-Methylenetetrahydrofolate + Ammonia + CO2 + NADH + H+ (R01221, EC 1.4.1.27). Catalysed by dihydrolipoyl dehydrogenase: lpdA; glycine cleavage system T protein (aminomethyltransferase): gcvT.

## Serine biosynthesis, glycerate-3P => serine (module M00020, partly present)
Step 1: 3-Phospho-D-glycerate => 3-Phosphonooxypyruvate. Reaction R01513.
Step 2: 3-Phosphonooxypyruvate => O-Phospho-L-serine. O-Phospho-L-serine + 2-Oxoglutarate <=> 3-Phosphonooxypyruvate + L-Glutamate (R04173, EC 2.6.1.52). Catalysed by phosphoserine aminotransferase: serC (ABCV34_07115).
Step 3: O-Phospho-L-serine => L-Serine. O-Phospho-L-serine + H2O <=> L-Serine + Orthophosphate (R00582, EC 3.1.3.3). Catalysed by phosphoserine phosphatase: serB (ABCV34_08675).

## Further reactions
Acetyl-CoA => Malonyl-CoA. ATP + Acetyl-CoA + HCO3- <=> ADP + Orthophosphate + Malonyl-CoA (R00742, EC 6.4.1.2). Catalysed by acetyl-CoA carboxylase, biotin carboxylase subunit: accC (ABCV34_10675); acetyl-CoA carboxylase carboxyl transferase subunit beta: accD (ABCV34_08425).
Fumarate <=> (S)-Malate. (S)-Malate <=> Fumarate + H2O (R01082, EC 4.2.1.2). Catalysed by fumarate hydratase, class II: fumC (ABCV34_03655).
Pyruvate => Phosphoenolpyruvate. ATP + Pyruvate + H2O <=> AMP + Phosphoenolpyruvate + Orthophosphate (R00199, EC 2.7.9.2). Catalysed by pyruvate, water dikinase: ppsA (ABCV34_04025).
Phosphoenolpyruvate => Oxaloacetate. Orthophosphate + Oxaloacetate <=> H2O + Phosphoenolpyruvate + CO2 (R00345, EC 4.1.1.31). Catalysed by phosphoenolpyruvate carboxylase: ppc (ABCV34_14805).
Succinate <=> Succinyl-CoA. ATP + Succinate + CoA <=> ADP + Orthophosphate + Succinyl-CoA (R00405, EC 6.2.1.5). Catalysed by succinyl-CoA synthetase alpha subunit: sucD (ABCV34_04430); succinyl-CoA synthetase beta subunit: sucC (ABCV34_04435).
D-Ribose 5-phosphate <=> D-Ribulose 5-phosphate (R01056, EC 5.3.1.6). Catalysed by ribose 5-phosphate isomerase A: rpiA (ABCV34_02390).
Acetate => Acetyl-CoA. ATP + Acetate + CoA <=> AMP + Diphosphate + Acetyl-CoA (R00235, EC 6.2.1.1). Catalysed by acetyl-CoA synthetase: acs (ABCV34_00680).
10-Formyltetrahydrofolate => 5,10-Methenyltetrahydrofolate. 5,10-Methenyltetrahydrofolate + H2O <=> 10-Formyltetrahydrofolate + H+ (R01655, EC 3.5.4.9). Catalysed by methylenetetrahydrofolate dehydrogenase (NADP+) / methenyltetrahydrofolate cyclohydrolase: folD (ABCV34_04175).
5,10-Methenyltetrahydrofolate => 5,10-Methylenetetrahydrofolate. 5,10-Methylenetetrahydrofolate + NADP+ <=> 5,10-Methenyltetrahydrofolate + NADPH (R01220, EC 1.5.1.5). Catalysed by methylenetetrahydrofolate dehydrogenase (NADP+) / methenyltetrahydrofolate cyclohydrolase: folD.
3-Oxopropanoate => Acetyl-CoA. 3-Oxopropanoate + CoA + NAD+ <=> Acetyl-CoA + CO2 + NADH + H+ (R00705, EC 1.2.1.18, 1.2.1.27). Catalysed by malonate-semialdehyde dehydrogenase (acetylating) / methylmalonate-semialdehyde dehydrogenase: ABCV34_08280.
3-Oxopropanoate => Acetyl-CoA. 3-Oxopropanoate + CoA + NADP+ <=> Acetyl-CoA + CO2 + NADPH + H+ (R00706, EC 1.2.1.18). Catalysed by malonate-semialdehyde dehydrogenase (acetylating) / methylmalonate-semialdehyde dehydrogenase: ABCV34_08280.
2-Dehydro-3-deoxy-6-phospho-D-gluconate <=> D-Glyceraldehyde 3-phosphate + Pyruvate (R05605, EC 4.1.2.14). Catalysed by 2-dehydro-3-deoxyphosphogluconate aldolase / (4S)-4-hydroxy-2-oxoglutarate aldolase: eda (ABCV34_08610).
(Z)-But-2-ene-1,2,3-tricarboxylate <=> (2S,3R)-3-Hydroxybutane-1,2,3-tricarboxylate. (2S,3R)-3-Hydroxybutane-1,2,3-tricarboxylate <=> (Z)-But-2-ene-1,2,3-tricarboxylate + H2O (R04425, EC 4.2.1.99). Catalysed by aconitate hydratase 2 / 2-methylisocitrate dehydratase: acnB.
Pyruvate => Acetyl-CoA. Pyruvate + CoA + NAD+ <=> Acetyl-CoA + CO2 + NADH + H+ (R00209, EC 1.2.1.104). Catalysed by pyruvate dehydrogenase E1 component: aceE (ABCV34_04160); dihydrolipoyl dehydrogenase: lpdA; pyruvate dehydrogenase E2 component (dihydrolipoyllysine-residue acetyltransferase): aceF (ABCV34_04155).
2-Oxoglutarate => Succinyl-CoA. 2-Oxoglutarate + CoA + NAD+ <=> Succinyl-CoA + CO2 + NADH + H+ (R08549, EC 1.2.1.105). Catalysed by dihydrolipoyl dehydrogenase: lpdA; 2-oxoglutarate dehydrogenase E2 component (dihydrolipoamide succinyltransferase): odhB (ABCV34_01725).
L-Serine => Ammonia + Pyruvate. L-Serine <=> Pyruvate + Ammonia (R00220, EC 4.3.1.19). Catalysed by threonine dehydratase: ilvA (ABCV34_14460).

## Other genes on the map
prpB (ABCV34_01670): methylisocitrate lyase [K03417; EC 4.1.3.30]

## Modules complete in this genome
Citrate cycle, first carbon oxidation, oxaloacetate => 2-oxoglutarate (M00010)
Citrate cycle, second carbon oxidation, 2-oxoglutarate => oxaloacetate (M00011)
Glyoxylate cycle (M00012)
Pentose phosphate pathway, non-oxidative phase, fructose-6P => ribose-5P (M00007)
Pyruvate oxidation, pyruvate => acetyl-CoA (M00307)
Methylcitrate cycle (M00982)
